Achromobacter xylosoxidans GCA_025818255.1 (cristalzucsd/Achromobacter_xylosoxidans), a genome-scale metabolic model of Achromobacter xylosoxidans: subsystems with one or two reactions
The model file names no subsystems; reactions are grouped by the subsystem or pathway that their identifiers have in BiGG, VMH, KEGG or MetaCyc, so a group may be only a fragment of its pathway.

Butanoate metabolism
- H2O + CO2 <-> H+ + Bicarbonate in the cytoplasm. HCO3 equilibration reaction (EC 4.2.1.1), encoded by G_MCV6906185__46__1 [MCV6906185.1] or G_MCV6901077__46__1 [MCV6901077.1].

Nucleotides and nucleic acids
- O2 + 2 H2O + Urate -> Hydrogen peroxide + CO2 + Allantoin in the cytoplasm. Uricase (EC 1.7.3.3), encoded by G_MCV6903795__46__1 [MCV6903795.1].

ROS Detoxification
- 2 H+ + 2 Superoxide anion -> O2 + Hydrogen peroxide in the cytoplasm. Superoxide dismutase (EC 1.15.1.1), encoded by G_MCV6903444__46__1 [MCV6903444.1] or G_MCV6903444__46__1 [MCV6903444.1] or G_MCV6905543__46__1 [MCV6905543.1] or G_MCV6904792__46__1 [MCV6904792.1].
- 2 Hydrogen peroxide -> O2 + 2 H2O in the cytoplasm. Catalase (EC 1.11.1.21, 1.11.1.6), encoded by G_MCV6904491__46__1 [MCV6904491.1] or G_MCV6903194__46__1 [MCV6903194.1] or G_MCV6903194__46__1 [MCV6903194.1] or G_MCV6901736__46__1 [MCV6901736.1] or G_MCV6901736__46__1 [MCV6901736.1].

Other Amino Acid Metabolism
- NAD+ + Choline -> H+ + Betaine aldehyde + NADH in the cytoplasm. Choline dehydrogenase (EC 1.1.1.1), encoded by G_MCV6905866__46__1 [MCV6905866.1] or G_MCV6903745__46__1 [MCV6903745.1] or G_MCV6901693__46__1 [MCV6901693.1].

Alternate Carbon
- S-Adenosyl-L-methionine + Trans-Aconitate -> S-Adenosyl-L-homocysteine + E-3-carboxy-2-pentenedioate 6-methyl ester in the cytoplasm. Trans-aconitate methyltransferase (EC 2.1.1.144), encoded by G_MCV6903110__46__1 [MCV6903110.1].
- Trans-Aconitate <-> Cis-Aconitate in the cytoplasm. Aconitate isomerase (spontaneous) (EC 5.3.3.7), spontaneous (no gene).

Biomass and maintenance functions
- ATP + H2O -> H+ + ADP + Phosphate in the cytoplasm. ATP maintenance requirement (EC 3.6.1.5, 3.6.3.34, 3.6.3.20, 3.6.3.53, 3.6.3.8, 3.6.3.32, 3.6.4.12, 3.6.3.48, 3.6.3.40, 3.6.3.9, 3.6.3.23, 3.6.3.22, 3.6.3.54, 3.6.3.1, 3.6.1.8, 3.6.3.29, 3.6.3.17, 3.6.3.50, 3.6.3.39, 3.6.3.19, 3.6.3.4, 3.6.3.35, 3.6.3.16, 3.6.4.4, 3.6.3.37, 3.6.4.8, 3.6.3.31, 3.6.3.6, 3.6.4.5, 3.6.3.52, 3.6.3.2, 3.6.3.14, 3.6.3.51, 3.6.3.25, 3.6.3.38, 3.6.3.33, 3.6.3.43, 3.6.4.10, 3.6.4.13, 3.6.3.3, 3.6.3.10, 3.6.3.24, 3.6.3.44, 3.6.3.15, 3.6.3.5, 3.6.1.3, 3.6.1.15, 3.6.4.2, 3.6.4.3, 3.6.3.42, 3.6.3.11, 3.6.3.28, 3.6.3.30, 3.6.4.1, 3.6.4.11, 3.6.3.47, 3.6.4.6, 3.6.3.36, 3.6.3.21, 3.6.3.12, 3.6.3.18, 3.6.3.26, 3.6.3.27, 3.6.3.7, 3.6.4.9, 3.6.4.7, 3.6.3.46, 3.6.3.41, 3.6.3.49), no gene assigned.
- ATP + H2O -> H+ + ADP + Phosphate in the cytoplasm. Nucleoside-triphosphatase (ATP) (EC 3.6.1.5, 3.6.3.34, 3.6.3.20, 3.6.3.53, 3.6.3.8, 3.6.3.32, 3.6.4.12, 3.6.3.48, 3.6.3.40, 3.6.3.9, 3.6.3.23, 3.6.3.22, 3.6.3.54, 3.6.3.1, 3.6.1.8, 3.6.3.29, 3.6.3.17, 3.6.3.50, 3.6.3.39, 3.6.3.19, 3.6.3.4, 3.6.3.35, 3.6.3.16, 3.6.4.4, 3.6.3.37, 3.6.4.8, 3.6.3.31, 3.6.3.6, 3.6.4.5, 3.6.3.52, 3.6.3.2, 3.6.3.14, 3.6.3.51, 3.6.3.25, 3.6.3.38, 3.6.3.33, 3.6.3.43, 3.6.4.10, 3.6.4.13, 3.6.3.3, 3.6.3.10, 3.6.3.24, 3.6.3.44, 3.6.3.15, 3.6.3.5, 3.6.1.3, 3.6.1.15, 3.6.4.2, 3.6.4.3, 3.6.3.42, 3.6.3.11, 3.6.3.28, 3.6.3.30, 3.6.4.1, 3.6.4.11, 3.6.3.47, 3.6.4.6, 3.6.3.36, 3.6.3.21, 3.6.3.12, 3.6.3.18, 3.6.3.26, 3.6.3.27, 3.6.3.7, 3.6.4.9, 3.6.4.7, 3.6.3.46, 3.6.3.41, 3.6.3.49), encoded by G_MCV6904576__46__1 [MCV6904576.1] or G_MCV6905504__46__1 [MCV6905504.1].

Cofactor and Prosthetic Group Metabolism
- Hydrogen peroxide + Reduced thioredoxin -> Oxidized thioredoxin + 2 H2O in the cytoplasm. Hydrogen peroxide reductase (thioredoxin) (EC 1.11.1.15, 1.11.1.16), encoded by G_MCV6903950__46__1 [MCV6903950.1] or G_MCV6903855__46__1 [MCV6903855.1] or G_MCV6901269__46__1 [MCV6901269.1] or G_MCV6903307__46__1 [MCV6903307.1].

Iron uptake and metabolism
- 2 Flavodoxin semi oxidized + NADPH -> 2 Flavodoxin reduced + H+ + NADP+ in the cytoplasm. Flavodoxin reductase (NADPH), encoded by G_MCV6904609__46__1 [MCV6904609.1].

Benzoate degradation
- 3-Oxoadipyl-CoA + CoA -> Acetyl-CoA + Succinyl-CoA in the cytoplasm. 3-oxoadipyl-CoA thiolase (EC 2.3.1.16, 2.3.1.174), encoded by G_MCV6903120__46__1 [MCV6903120.1] or G_MCV6905979__46__1 [MCV6905979.1] or G_MCV6903868__46__1 [MCV6903868.1] or G_MCV6906339__46__1 [MCV6906339.1] or G_MCV6901759__46__1 [MCV6901759.1] or G_MCV6901489__46__1 [MCV6901489.1] or G_MCV6904911__46__1 [MCV6904911.1] or G_MCV6905874__46__1 [MCV6905874.1] or G_MCV6901760__46__1 [MCV6901760.1].

Terpenoid backbone biosynthesis
- Hydroxymethylglutaryl CoA -> Acetyl-CoA + Acetoacetate in the cytoplasm. Hydroxymethylglutaryl-CoA lyase (EC 4.1.3.4), encoded by G_MCV6904674__46__1 [MCV6904674.1].

Sulfite metabolism
- Hydrogen cyanide + Thiosulfate -> Thiocyanate + H+ + Sulfite in the cytoplasm. Cyanide sulfurtransferase (EC 2.8.1.1), encoded by G_MCV6906143__46__1 [MCV6906143.1].

Glutathione metabolism
- 2 Reduced glutathione + Hydrogen peroxide -> 2 H2O + Oxidized glutathione in the cytoplasm. Glutathione peridoxase (EC 1.11.1.9), encoded by G_MCV6903950__46__1 [MCV6903950.1].

Selenoamino acid metabolism
- ATP + H2O + Selenide -> Phosphate + AMP + Selenophosphate in the cytoplasm. Selenophosphate synthase (EC 2.7.9.3), encoded by G_MCV6904039__46__1 [MCV6904039.1].

Glycine, serine and threonine metabolism
- NAD+ + H2O + Betaine aldehyde -> 2 H+ + Glycine betaine + NADH in the cytoplasm. Betaine-aldehyde dehydrogenase (EC 1.2.1.8), encoded by G_MCV6902448__46__1 [MCV6902448.1].

Alternate Carbon and Nitrogen source, Amines and Polyamines Metabolism
- NADP+ + H2O + Betaine aldehyde -> 2 H+ + Glycine betaine + NADPH in the cytoplasm. Betaine-aldehyde dehydrogenase (EC 1.2.1.8), encoded by G_MCV6902448__46__1 [MCV6902448.1].

Riboflavin metabolism
- H2O + FMN -> Phosphate + Riboflavin in the cytoplasm. Acid phosphatase (FMN) (EC 3.1.3.102, 3.1.3.2), encoded by G_MCV6903510__46__1 [MCV6903510.1].